One subsystem of CD196 (qBioTurin/EpiCell_CDifficile), a genome-scale metabolic model of Clostridioides difficile CD196: 33 reactions and 22 genes.

1. Cobinamide adenyltransferase, EC 2.5.1.17
   H+ + ATP + Cobinamide <-> Adenosyl cobinamide + triphosphate(5-)  (cytosol)

2. Adenosyl cobinamide kinase, EC 2.7.1.156
   ATP + Adenosyl cobinamide -> H+ + Adenosyl cobinamide phosphate + ADP  (cytosol)
   Genes: 645462.11.peg.3419

3. Adenosyl cobinamide phosphate guanyltransferase, EC 2.7.7.62
   H+ + Adenosyl cobinamide phosphate + GTP -> Diphosphate + Adenosine-GDP-cobinamide  (cytosol)
   Genes: 645462.11.peg.3419

4. Adenosylcobalamin 5-phosphate synthase, EC 2.7.8.26
   Adenosine-GDP-cobinamide + N1-(alpha-D-ribosyl)-5,6-dimethylbenzimidazole -> H+ + Adenosylcobalamin + GMP  (cytosol)
   Genes: 645462.11.peg.3418

5. Adenosyl cobinamide kinase (GTP)
   GTP + Adenosyl cobinamide -> H+ + Adenosyl cobinamide phosphate + GDP  (cytosol)
   Genes: 645462.11.peg.3419

6. Oxygen Independent coproporphyrinogen-III oxidase, EC 1.3.98.3, 1.3.99.22
   2 S-Adenosyl-L-methionine + Coproporphyrinogen III -> 2 CO2 + 2 5-Deoxyadenosine + 2 L-methionine + Protoporphyrinogen IX  (cytosol)

7. protoporphyrinogen oxidase (anaerobic), EC 1.3.3.4
   3 Fumarate + Protoporphyrinogen IX -> 3 Succinate + Protoporphyrin  (cytosol)

8. L threonine kinase, EC 2.7.1.177
   ATP + L-threonine -> H+ + ADP + L-Threonine O-3-phosphate  (cytosol)
   Genes: 645462.11.peg.3412

9. threonine-phosphate decarboxylase
   H+ + L-Threonine O-3-phosphate -> CO2 + D-1-Aminopropan-2-ol O-phosphate  (cytosol)
   Genes: 645462.11.peg.2689 or 645462.11.peg.3413

10. adenosylcobinamide-phosphate synthase, EC 6.3.1.10
   ATP + adenosyl-cobyric acid + D-1-Aminopropan-2-ol O-phosphate -> H+ + phosphate + Adenosyl cobinamide phosphate + ADP  (cytosol)
   Genes: 645462.11.peg.3414

11. precorrin-3B C17-methyltransferase, EC 2.1.1.131
   S-Adenosyl-L-methionine + Precorrin 3B -> 3 H+ + S-Adenosyl-L-homocysteine + Precorrin 4  (cytosol)
   Genes: 645462.11.peg.3405

12. precorrin-4 C11-methyltransferase, EC 2.1.1.133
   S-Adenosyl-L-methionine + Precorrin 4 -> H+ + S-Adenosyl-L-homocysteine + Precorrin 5  (cytosol)
   Genes: 645462.11.peg.3407

13. precorrin-6A reductase, EC 1.3.1.54
   H+ + NADPH + Precorrin 6A -> NADP+ + Precorrin 6B  (cytosol)
   Genes: 645462.11.peg.3404

14. precorrin-6Y C5,15-methyltransferase (decarboxylating), EC 2.1.1.132
   2 S-Adenosyl-L-methionine + Precorrin 6B -> 2 H+ + CO2 + 2 S-Adenosyl-L-homocysteine + Precorrin 8  (cytosol)
   Genes: 645462.11.peg.3409 or 645462.11.peg.3408

15. precorrin-8X methylmutase, EC 5.4.99.61
   H+ + Precorrin 8 -> Hydrogenobyrinate  (cytosol)
   Genes: 645462.11.peg.3411

16. Hydrogenobyrinate  <=> Hydrogenobyrinate a,c diamide
   H2O + 2 ATP + 2 L-glutamine + Hydrogenobyrinate -> H+ + 2 L-glutamate(1-) + Diphosphate + 2 ADP + Hydrogenobyrinate a,c diamide  (cytosol)
   Genes: 645462.11.peg.3415

17. alpha-ribazole 5-phosphate phosphatase, EC 3.1.3.73
   H2O + N1-(5-Phospho-alpha-D-ribosyl)-5,6-dimethylbenzimidazole -> phosphate + N1-(alpha-D-ribosyl)-5,6-dimethylbenzimidazole  (cytosol)
   Genes: 645462.11.peg.3417

18. uroporphyrinogen methyltransferase, EC 2.1.1.107
   2 S-Adenosyl-L-methionine + Uroporphyrinogen III -> H+ + 2 S-Adenosyl-L-homocysteine + dihydrosirohydrochlorin  (cytosol)
   Genes: 645462.11.peg.3401

19. sirohydrochlorin dehydrogenase (NAD), EC 1.3.1.76
   NAD+ + dihydrosirohydrochlorin -> H+ + NADH + sirohydrochlorin  (cytosol)
   Genes: 645462.11.peg.3401 or 645462.11.peg.3399

20. sirohydrochlorin cobaltochelatase, irreversible
   Co2+ + sirohydrochlorin -> H+ + cobalt-precorrin 2  (cytosol)
   Genes: 645462.11.peg.3403

21. precorrin-2 C20-methyltransferase, EC 2.1.1.151
   S-Adenosyl-L-methionine + cobalt-precorrin 2 -> H+ + S-Adenosyl-L-homocysteine + cobalt-precorrin 3  (cytosol)
   Genes: 645462.11.peg.3356 or 645462.11.peg.3372 or 645462.11.peg.3372

22. precorrin-3B C17-methyltransferase, EC 2.1.1.131
   S-Adenosyl-L-methionine + cobalt-precorrin 3 -> S-Adenosyl-L-homocysteine + cobalt-precorrin 4  (cytosol)
   Genes: 645462.11.peg.3405

23. precorrin-4 C11-methyltransferase, EC 2.1.1.133
   S-Adenosyl-L-methionine + cobalt-precorrin 4 -> H+ + S-Adenosyl-L-homocysteine + cobalt-precorrin 5  (cytosol)
   Genes: 645462.11.peg.3407

24. precorrin-5 C1-methyltransferase, EC 2.1.1.-
   H2O + S-Adenosyl-L-methionine + cobalt-precorrin 5 -> H+ + acetaldehyde + S-Adenosyl-L-homocysteine + cobalt-precorrin 6  (cytosol)
   Genes: 645462.11.peg.3406

25. precorrin-6A reductase, EC 1.3.1.54
   H+ + NADPH + cobalt-precorrin 6 -> NADP+ + cobalt-dihydro-precorrin 6  (cytosol)
   Genes: 645462.11.peg.3404

26. precorrin-6Y C5,15-methyltransferase (decarboxylating), EC 2.1.1.132
   2 S-Adenosyl-L-methionine + cobalt-dihydro-precorrin 6 -> H+ + CO2 + 2 S-Adenosyl-L-homocysteine + cobalt-precorrin 8  (cytosol)
   Genes: 645462.11.peg.3408

27. precorrin-8X methylmutase, EC 5.4.99.60
   cobalt-precorrin 8 <-> Cobyrinate  (cytosol)
   Genes: 645462.11.peg.3411

28. Cob(II)yrinate a,c-diamide synthase (glutamine-hydrolysing)
   H2O + 2 ATP + 2 L-glutamine + Cobyrinate -> H+ + 2 L-glutamate(1-) + Diphosphate + 2 ADP + Cob(II)yrinate a,c diamide  (cytosol)
   Genes: 645462.11.peg.3415

29. cob(II)yrinic acid a,c-diamide reductase
   NADH + 2 Cob(II)yrinate a,c diamide -> H+ + NAD+ + 2 Cob(I)yrinate a,c diamide  (cytosol)
   Genes: 645462.11.peg.3368

30. cob(I)yrinic acid a,c-diamide adenosyltransferase, EC 2.5.1.17
   H+ + ATP + Cob(I)yrinate a,c diamide -> Adenosyl cobyrinate diamide + triphosphate(5-)  (cytosol)
   Genes: 645462.11.peg.3368

31. adenosylcobyric acid synthase (glutamine-hydrolysing), EC 6.3.5.10
   4 H2O + 4 ATP + 4 L-glutamine + Adenosyl cobyrinate diamide -> 4 H+ + 4 L-glutamate(1-) + 4 phosphate + 4 ADP + adenosyl-cobyric acid  (cytosol)
   Genes: 645462.11.peg.3416

32. adenosylcobinamide-phosphate synthase, EC 6.3.1.10
   ATP + adenosyl-cobyric acid + 1-Aminopropan-2-ol -> H+ + phosphate + ADP + Adenosyl cobinamide  (cytosol)
   Genes: 645462.11.peg.3414

33. sirohydrochlorin ferrochelatase, EC 4.99.1.4
   Fe2+ + sirohydrochlorin -> 3 H+ + Siroheme  (cytosol)

Genes: 645462.11.peg.3419, 645462.11.peg.3414, 645462.11.peg.3416, 645462.11.peg.3418, 645462.11.peg.3356, 645462.11.peg.3372, 645462.11.peg.3405, 645462.11.peg.3407, 645462.11.peg.3406, 645462.11.peg.3408, 645462.11.peg.3404, 645462.11.peg.3411, 645462.11.peg.3368, 645462.11.peg.3415, 645462.11.peg.3412, 645462.11.peg.3409, 645462.11.peg.3417, 645462.11.peg.3403, 645462.11.peg.3401, 645462.11.peg.3399, 645462.11.peg.2689, 645462.11.peg.3413

Subsystem: Vitamin B12 metabolism